A KEGG organism pathway
Organism: Mycoplasmopsis gallinacea (Prokaryotes > Bacteria > Mycoplasmatota > Mycoplasmopsis)
Derived from the reference map by orthology, which does not show that the pathway is active here.
Only part of this genome's gene assignments is listed here.

[Reactions]
3-Phospho-D-glycerate <=> 3-Phospho-D-glyceroyl phosphate. ATP + 3-Phospho-D-glycerate <=> ADP + 3-Phospho-D-glyceroyl phosphate (R01512, EC 2.7.2.3). Catalysed by phosphoglycerate kinase: VO56_00800.
D-Fructose 6-phosphate + D-Glyceraldehyde 3-phosphate <=> D-Erythrose 4-phosphate + D-Xylulose 5-phosphate (R01067, EC 2.2.1.1). Catalysed by transketolase: VO56_01340.
Sedoheptulose 7-phosphate + D-Glyceraldehyde 3-phosphate <=> D-Ribose 5-phosphate + D-Xylulose 5-phosphate (R01641, EC 2.2.1.1). Catalysed by transketolase: VO56_01340.
Glycine <=> L-Serine. 5,10-Methylenetetrahydrofolate + Glycine + H2O <=> Tetrahydrofolate + L-Serine (R00945, EC 2.1.2.1). Catalysed by glycine hydroxymethyltransferase: glyA (VO56_00990).
3-Dehydro-L-gulonate 6-phosphate <=> L-Xylulose 5-phosphate. 3-Dehydro-L-gulonate 6-phosphate + H+ <=> L-Xylulose 5-phosphate + CO2 (R07125, EC 4.1.1.85). Catalysed by 3-dehydro-L-gulonate-6-phosphate decarboxylase: ulaD (VO56_00545).
L-Ribulose 5-phosphate <=> D-Xylulose 5-phosphate (R05850, EC 5.1.3.4). Catalysed by L-ribulose-5-phosphate 4-epimerase: araD (VO56_00535).
Acetaldehyde <=> Acetate. Acetaldehyde + NAD+ + H2O <=> Acetate + NADH + H+ (R00710, EC 1.2.1.3). Catalysed by aldehyde dehydrogenase (NAD+): VO56_00895.
Pyruvate <=> Acetyl-CoA. Pyruvate + CoA + NAD+ <=> Acetyl-CoA + CO2 + NADH + H+ (R00209, EC 1.2.1.104). Catalysed by pyruvate dehydrogenase E1 component subunit alpha: VO56_01045; pyruvate dehydrogenase E1 component subunit beta: VO56_01040.
L-Serine <=> 5,10-Methylenetetrahydromethanopterin. L-Serine + 5,6,7,8-Tetrahydromethanopterin <=> 5,10-Methylenetetrahydromethanopterin + Glycine + H2O (R09099, EC 2.1.2.1). Catalysed by glycine hydroxymethyltransferase: glyA.
3'-Phosphoadenylyl sulfate <=> Adenylyl sulfate. 3'-Phosphoadenylyl sulfate + H2O <=> Adenylyl sulfate + Orthophosphate (R00508, EC 3.1.3.7). Catalysed by bifunctional oligoribonuclease and PAP phosphatase NrnA: VO56_00825.
Ethanol <=> Acetaldehyde. Ethanol + NAD+ <=> Acetaldehyde + NADH + H+ (R00754, EC 1.1.1.1). Catalysed by alcohol dehydrogenase, propanol-preferring: VO56_01410.
Chloroacetaldehyde <=> Chloroacetic acid. Chloroacetaldehyde + NAD+ + H2O <=> Chloroacetic acid + NADH + H+ (R05286, EC 1.2.1.3). Catalysed by aldehyde dehydrogenase (NAD+): VO56_00895.
trans-3-Chloro-2-propene-1-ol <=> trans-3-Chloroallyl aldehyde. trans-3-Chloro-2-propene-1-ol + NAD+ <=> trans-3-Chloroallyl aldehyde + NADH + H+ (R05233, EC 1.1.1.1). Catalysed by alcohol dehydrogenase, propanol-preferring: VO56_01410.
trans-3-Chloroallyl aldehyde <=> trans-3-Chloroacrylic acid. trans-3-Chloroallyl aldehyde + H2O <=> trans-3-Chloroacrylic acid + 2 H+ (R05237, EC 1.2.1.3). Catalysed by aldehyde dehydrogenase (NAD+): VO56_00895.
cis-3-Chloro-2-propene-1-ol <=> cis-3-Chloroallyl aldehyde. cis-3-Chloro-2-propene-1-ol + NAD+ <=> cis-3-Chloroallyl aldehyde + NADH + H+ (R05234, EC 1.1.1.1). Catalysed by alcohol dehydrogenase, propanol-preferring: VO56_01410.
cis-3-Chloroallyl aldehyde <=> cis-3-Chloroacrylic acid. cis-3-Chloroallyl aldehyde + H2O <=> cis-3-Chloroacrylic acid + 2 H+ (R05238, EC 1.2.1.3). Catalysed by aldehyde dehydrogenase (NAD+): VO56_00895.
1-Hydroxymethylnaphthalene <=> 1-Naphthaldehyde. 1-Hydroxymethylnaphthalene + NAD+ <=> 1-Naphthaldehyde + NADH + H+ (R06917, EC 1.1.1.1). Catalysed by alcohol dehydrogenase, propanol-preferring: VO56_01410.
(2-Naphthyl)methanol <=> 2-Naphthaldehyde. (2-Naphthyl)methanol + NAD+ <=> 2-Naphthaldehyde + NADH + H+ (R06927, EC 1.1.1.1). Catalysed by alcohol dehydrogenase, propanol-preferring: VO56_01410.

The pathway described above: Microbial metabolism in diverse environments - Mycoplasmopsis gallinacea
KEGG pathway mgb01120
Class: Pathway map
